Organism: Rattus norvegicus
Category: Metabolic

## Summary
A triglyceride (TG, triacylglycerol, TAG, or triacylglyceride) is an ester derived from glycerol and three fatty acids. Triglycerides are the main constituents of body fat in humans and other animals, as well as vegetable fat. They are also present in the blood to enable the bidirectional transference of adipose fat and blood glucose from the liver, and are a major component of human skin oils (Wikipedia). De novo biosynthesis of triglycerides is also known as the phosphatidic acid pathway, and it is mainly associated with the liver and adipose tissue. All membrane-localized enzymes are coloured dark green in the image. First, dihydroxyacetone phosphate (or glycerone phosphate) from glycolysis is used by the cytosolic enzyme glycerol-3-phosphate dehydrogenase [NAD(+)] to synthesize sn-glycerol 3-phosphate. Second, the mitochondrial outer membrane enzyme glycerol-3-phosphate acyltransferase esterifies an acyl-group to the sn-1 position of sn-glycerol 3-phosphate to form 1-acyl-sn-glycerol 3-phosphate (lysophosphatidic acid or LPA). The next three steps are localized to the endoplasmic reticulum membrane. The enzyme 1-acyl-sn-glycerol-3-phosphate acyltransferase converts LPA into phosphatidic acid (1,2-diacyl-sn-glycerol 3-phosphate) by esterifying an acyl-group to the sn-2 position of the glycerol backbone. Next, magnesium-dependent phosphatidate phosphatase catalyzes the conversion of phosphatidic acid into diacylglycerol. Last, the enzyme diacylglycerol O-acyltransferase synthesizes triacylglycerol from diacylglycerol and a fatty acyl-CoA.

## Steps
1. NADH + Dihydroxyacetone phosphate + Hydrogen Ion => NAD + Glycerol 3-phosphate; catalysed by Glycerol-3-phosphate dehydrogenase [NAD(+)], cytoplasmic (Gpd1l)
2. Eicosapentaenoyl-CoA + Glycerol 3-phosphate => Coenzyme A + LPA(20:5(5Z,8Z,11Z,14Z,17Z)/0:0); catalysed by Glycerol-3-phosphate acyltransferase 2, mitochondrial (Gpat2)
3. Transport: LPA(20:5(5Z,8Z,11Z,14Z,17Z)/0:0) [Mitochondrial Outer Membrane] => LPA(20:5(5Z,8Z,11Z,14Z,17Z)/0:0) [Endoplasmic Reticulum Membrane]
4. Adrenoyl-CoA + LPA(20:5(5Z,8Z,11Z,14Z,17Z)/0:0) => Coenzyme A + PA(20:5(5Z,8Z,11Z,14Z,17Z)/22:4(7Z,10Z,13Z,16Z)); catalysed by 1-acylglycerol-3-phosphate O-acyltransferase 1
5. Water + PA(20:5(5Z,8Z,11Z,14Z,17Z)/22:4(7Z,10Z,13Z,16Z)) => DG(20:5(5Z,8Z,11Z,14Z,17Z)/22:4(7Z,10Z,13Z,16Z)/0:0) + Phosphate; catalysed by Lipin 2
6. Tetracosanoyl-CoA + DG(20:5(5Z,8Z,11Z,14Z,17Z)/22:4(7Z,10Z,13Z,16Z)/0:0) => Coenzyme A + TG(20:5(5Z,8Z,11Z,14Z,17Z)/22:4(7Z,10Z,13Z,16Z)/24:0); catalysed by Diacylglycerol O-acyltransferase (Dgat1)

## Linked pathways
Glycolysis via Dihydroxyacetone phosphate

## Proteins
Glycerol-3-phosphate dehydrogenase [NAD(+)] (Gpd1l, D3ZAP9); Glycerol-3-phosphate acyltransferase 2, mitochondrial (Gpat2, D3ZI76); 1-acylglycerol-3-phosphate O-acyltransferase 1; Lipin 2; Diacylglycerol O-acyltransferase 1 (Dgat1, Q9ERM3)

## Metabolites
Adrenoyl-CoA; Coenzyme A; DG(20:5(5Z,8Z,11Z,14Z,17Z)/22:4(7Z,10Z,13Z,16Z)/0:0); Dihydroxyacetone phosphate; Eicosapentaenoyl-CoA; Glycerol 3-phosphate; Hydrogen Ion; LPA(20:5(5Z,8Z,11Z,14Z,17Z)/0:0); NAD; NADH; PA(20:5(5Z,8Z,11Z,14Z,17Z)/22:4(7Z,10Z,13Z,16Z)); Phosphate; TG(20:5(5Z,8Z,11Z,14Z,17Z)/22:4(7Z,10Z,13Z,16Z)/24:0); Tetracosanoyl-CoA; Water

Pathway: De Novo Triacylglycerol Biosynthesis TG(20:5(5Z,8Z,11Z,14Z,17Z)/22:4(7Z,10Z,13Z,16Z)/24:0) (SMP0092243, PW093264)